KBase model GCF_000294515.1: Amino sugar and nucleotide sugar metabolism
Organism: Nocardiopsis alba ATCC BAA-2165
12 reactions and 14 genes.
The model file names no subsystems; reactions are grouped by the subsystem or pathway that their identifiers have in BiGG, VMH, KEGG or MetaCyc, so a group may be only a fragment of its pathway.

reaction | equation | compartment | EC | gene rule | PMID
N-Acetyl-D-glucosamine-6-phosphate amidohydrolase | H2O + N-Acetyl-D-glucosamine 6-phosphate ⇌ Acetate + D-Glucosamine phosphate | cytosol | 3.5.1.25 | B005_RS04005 and B005_RS04350 | -
D-glucosamine-6-phosphate aminohydrolase (ketol isomerizing) | H2O + D-Glucosamine phosphate → NH3 + D-fructose-6-phosphate | cytosol | 3.5.99.6 | B005_RS04150 | -
D-Glucosamine 1-phosphate 1,6-phosphomutase | D-Glucosamine1-phosphate ⇌ D-Glucosamine phosphate | cytosol | 5.4.2.10 | B005_RS12465 | -
UDP-N-acetylmuramate:NADP+ oxidoreductase | NADP + UDP-MurNAc ⇌ NADPH + H+ + UDP-N-acetylglucosamine enolpyruvate | cytosol | 1.1.1.158, 1.3.1.98 | B005_RS12150 | -
Phosphoenolpyruvate:UDP-N-acetyl-D-glucosamine 1-carboxyvinyl-transferase | UDP-N-acetylglucosamine + Phosphoenolpyruvate ⇌ Phosphate + UDP-N-acetylglucosamine enolpyruvate | cytosol | 2.5.1.7 | B005_RS10035 | -
chitobiose N-acetylglucosaminohydrolase | H2O + Chitobiose → 2 N-Acetyl-D-glucosamine | cytosol | 3.2.1.52 | B005_RS16085 and B005_RS04125 and B005_RS15800 | -
N-acetyl-D-glucosamine 2-epimerase | N-Acetyl-D-glucosamine ⇌ N-Acetyl-D-mannosamine | cytosol | 2.7.1.59, 5.1.3.8 | B005_RS10245 | -
Acetyl-CoA:D-glucosamine-1-phosphate N-acetyltransferase | Acetyl-CoA + D-Glucosamine1-phosphate → CoA + H+ + N-Acetyl-D-glucosamine1-phosphate | cytosol | 2.3.1.157 | B005_RS05265 | -
UTP:N-acetyl-alpha-D-glucosamine-1-phosphate uridylyltransferase | UTP + N-Acetyl-D-glucosamine1-phosphate ⇌ PPi + UDP-N-acetylglucosamine | cytosol | 2.7.7.23 | B005_RS05265 | -
UDP-N-acetyl-D-glucosamine 2-epimerase | H2O + UDP-N-acetylglucosamine → UDP + N-Acetyl-D-mannosamine | cytosol | 3.2.1.183, 5.1.3.14 | B005_RS04685 | -
UDP-N-acetyl-D-glucosamine 4-epimerase | UDP-N-acetylglucosamine ⇌ UDP-N-acetyl-D-galactosamine | cytosol | 5.1.3.2, 5.1.3.7 | B005_RS05375 and B005_RS06515 | -
UDP-N-acetyl-D-glucosamine 2-epimerase | UDP-N-acetylglucosamine ⇌ UDP-N-acetyl-D-mannosamine | cytosol | 5.1.3.14 | B005_RS04685 | -

Genes: B005_RS04685, B005_RS05375, B005_RS06515, B005_RS04005, B005_RS04350, B005_RS04150, B005_RS12150, B005_RS10035, B005_RS16085, B005_RS04125, B005_RS15800, B005_RS05265, B005_RS10245, B005_RS12465